Glutathione metabolism in Actinomadura chibensis
Subsystem of 392828.3 (emmamglass/ProbioticsAndWomensHealth), a genome-scale metabolic model of Actinomadura chibensis. It holds 14 reactions and 28 genes.
The model file names no subsystems; reactions are grouped by the subsystem or pathway that their identifiers have in BiGG, VMH, KEGG or MetaCyc, so a group may be only a fragment of its pathway.
Gene identifiers with a prefix, such as actw:F7P10_31075, appear to be sequence matches in KEGG and can belong to other species.

1. S-adenosylmethioninamine:cadaverine 3-aminopropyltransferase (rxn12049_c), EC 2.5.1.16
   Cadaverine + S-Adenosylmethioninamine ⇌ Aminopropylcadaverine + H+ + 5-Methylthioadenosine  (cytosol)
   Genes: actw:F7P10_31075 or mthn:4412656_01532 or odi:ODI_R0484

2. (5-Glutamyl)-peptide:amino-acid 5-glutamyltransferase (rxn11997_c), EC 2.3.2.2
   R-S-Glutathione + H2O ⇌ R-S-Cysteinylglycine + L-Glutamate  (cytosol)
   Genes: actw:F7P10_35975 or actw:F7P10_31695 or amd:AMED_0106

3. Gamma-Glutamylcysteine Synthetase (rxn27893_c), EC 6.3.2.2
   ATP + L-Glutamate + L-Cysteine → gamma-Glutamylcysteine + ADP + Phosphate + H+  (cytosol)
   Genes: actw:F7P10_12625 or actw:F7P10_32750 or tcu:Tcur_3384 or actw:F7P10_40935 or rrz:CS378_02345 or pfla:Pflav_054300 or apa:APP7_1525

4. (5-L-Glutamyl)-L-amino-acid 5-glutamyltransferase (cyclizing) (rxn01981_c), EC 2.3.2.4
   gamma-Glutamylcysteine → 5-Oxoproline + L-Cysteine  (cytosol)
   Genes: tsn:W908_04880

5. L-cysteinylglycine dipeptidase (rxn32991_c), EC 3.4.11.1, 3.4.11.2, 3.4.11.23
   Cys-Gly + H2O ⇌ Glycine + L-Cysteine  (cytosol)
   Genes: actw:F7P10_36180 or caci:CLOAM1498 or nit:NAL212_2064 or spib:G8759_11630 or actw:F7P10_08540 or pgo:FSB84_11080 or actw:F7P10_31350 or nur:ATY38_14835

6. Cytosol Aminopeptidase (rxn31689_c), EC 3.4.11.1, 3.4.11.2, 3.4.11.23
   R-S-Cysteinylglycine + H2O ⇌ R-S-Alanine + Glycine  (cytosol)
   Genes: actw:F7P10_36180 or caci:CLOAM1498 or nit:NAL212_2064 or spib:G8759_11630 or actw:F7P10_08540 or pgo:FSB84_11080 or actw:F7P10_31350 or nur:ATY38_14835

7. (5-L-Glutamyl)-L-amino-acid 5-glutamyltransferase (cyclizing) (rxn06472_c), EC 2.3.2.4
   (5-L-Glutamyl)-L-amino acid ⇌ 5-Oxoproline + L-Amino acid  (cytosol)
   Genes: tsn:W908_04880

8. Glutathione:L-Amino-Acid 5-Glutamyltransferase (rxn05952_c), EC 2.3.2.2
   L-Amino acid + GSH ⇌ (5-L-Glutamyl)-L-amino acid + Cys-Gly  (cytosol)
   Genes: actw:F7P10_35975 or actw:F7P10_31695 or amd:AMED_0106

9. Glutathione Gamma-Glutamylaminopeptidase (rxn33431_c), EC 2.3.2.2, 3.4.19.13
   H2O + GSH ⇌ L-Glutamate + Cys-Gly  (cytosol)
   Genes: actw:F7P10_35975 or actw:F7P10_31695 or amd:AMED_0106

10. Isocitrate Dehydrogenase (Nadp+) (rxn33806_c), EC 1.1.1.42
   NADP + Isocitrate → NADPH + CO2 + 2-Oxoglutarate  (cytosol)
   Genes: actw:F7P10_12675 or aeh:Mlg_0262

11. GLUTATHIONE PEROXIDASE 6 (rxn33349_c), EC 1.11.1.9
   H2O2 + 2 GSH → 2 H2O + Oxidized glutathione  (cytosol)
   Genes: msd:MYSTI_02780 or actw:F7P10_05160

12. Glutathione Reductase (Nadph) (rxn32133_c), EC 1.6.4.2, 1.8.1.7
   NADPH + H+ + Oxidized glutathione ⇌ NADP + 2 GSH  (cytosol)
   Genes: mzh:Mzhil_1631

13. gamma-L-Glutamyl-L-cysteinyl-glycine:spermidine ligase (ADP-forming) (rxn01403_c), EC 6.3.1.8, 6.3.1.9
   ATP + GSH + Spermidine → Glutathionylspermidine + ADP + Phosphate + H+  (cytosol)
   Genes: zal:AZF00_15680

14. gamma-L-Glutamyl-L-cysteinyl-glycine:spermidine amidase (rxn01404_c), EC 3.5.1.-, 3.5.1.78
   H2O + Glutathionylspermidine ⇌ GSH + Spermidine  (cytosol)
   Genes: zal:AZF00_15680